A KEGG organism pathway
Organism: Lawsonibacter asaccharolyticus (Prokaryotes > Bacteria > Clostridia > Lawsonibacter) (part 2 of 2)
Projected from a reference pathway through KEGG orthologs, so not all of it need apply to this organism.

Further reactions:
  trans,trans-Farnesyl diphosphate <=> di-trans,poly-cis-Undecaprenyl diphosphate. trans,trans-Farnesyl diphosphate + 8 Isopentenyl diphosphate <=> di-trans,poly-cis-Undecaprenyl diphosphate + 8 Diphosphate (R06447, EC 2.5.1.31). Catalysed by undecaprenyl diphosphate synthase: L9O85_06915.
  Acyl-carrier protein + Malonyl-CoA <=> Malonyl-[acyl-carrier protein]. Malonyl-CoA + Acyl-carrier protein <=> CoA + Malonyl-[acyl-carrier protein] (R01626, EC 2.3.1.39). Catalysed by [acyl-carrier-protein] S-malonyltransferase: fabD (L9O85_01045).
  Acetyl-CoA <=> Malonyl-CoA. ATP + Acetyl-CoA + HCO3- <=> ADP + Orthophosphate + Malonyl-CoA (R00742, EC 6.4.1.2). Catalysed by acetyl-CoA carboxylase, biotin carboxylase subunit: accC (L9O85_01015); acetyl-CoA carboxylase carboxyl transferase subunit alpha: L9O85_01025; acetyl-CoA carboxylase carboxyl transferase subunit beta: accD (L9O85_01020); acetyl-CoA carboxylase biotin carboxyl carrier protein: accB (L9O85_01010).
  Acetaldehyde <=> Acetate. Acetaldehyde + NAD+ + H2O <=> Acetate + NADH + H+ (R00710, EC 1.2.1.3). Catalysed by aldehyde dehydrogenase (NAD+): L9O85_06235.
  Malonyl-CoA <=> Dodecanoyl-[acyl-carrier protein]. Malonyl-CoA + Acetyl-CoA <=> Dodecanoyl-[acyl-carrier protein] (R11671). Catalysed by 3-oxoacyl-[acyl-carrier protein] reductase: fabG (L9O85_01050), L9O85_02345, L9O85_02485, L9O85_12255, L9O85_12260, L9O85_12265; [acyl-carrier-protein] S-malonyltransferase: fabD.
  L-Aspartate <=> Oxaloacetate. L-Aspartate + 2-Oxoglutarate <=> Oxaloacetate + L-Glutamate (R00355, EC 2.6.1.1). Catalysed by aspartate aminotransferase: L9O85_07335; aspartate aminotransferase: L9O85_12395.
  Oxaloacetate <=> Phosphoenolpyruvate. ATP + Oxaloacetate <=> ADP + Phosphoenolpyruvate + CO2 (R00341, EC 4.1.1.49). Catalysed by phosphoenolpyruvate carboxykinase (ATP): pckA (L9O85_07050).
  Phosphoenolpyruvate + Glycerone <=> Pyruvate + Glycerone phosphate (R01012, EC 2.7.1.121). Catalysed by phosphoenolpyruvate---glycerone phosphotransferase subunit DhaK: L9O85_00945, L9O85_02015.
  Pyruvate <=> Phosphoenolpyruvate. ATP + Pyruvate <=> ADP + Phosphoenolpyruvate (R00200, EC 2.7.1.40). Catalysed by pyruvate kinase: pyk (L9O85_11205).
  Pyruvate <=> Acetyl-CoA. 2 Reduced ferredoxin + Acetyl-CoA + CO2 + 2 H+ <=> 2 Oxidized ferredoxin + Pyruvate + CoA (R01196, EC 1.2.7.1). Catalysed by pyruvate-ferredoxin/flavodoxin oxidoreductase: nifJ (L9O85_13020).
  L-Tyrosine <=> 3-(4-Hydroxyphenyl)pyruvate. L-Tyrosine + 2-Oxoglutarate <=> 3-(4-Hydroxyphenyl)pyruvate + L-Glutamate (R00734, EC 2.6.1.1, 2.6.1.9). Catalysed by aspartate aminotransferase: L9O85_07335; histidinol-phosphate aminotransferase: hisC; aspartate aminotransferase: L9O85_12395.
  Dimethylallyl diphosphate <=> tRNA containing 6-isopentenyladenosine. Dimethylallyl diphosphate + tRNA adenine <=> Diphosphate + tRNA containing 6-isopentenyladenosine (R01122, EC 2.5.1.75). Catalysed by tRNA dimethylallyltransferase: miaA (L9O85_00630).
  L-Glutamate <=> 2-Oxoglutarate. 2 L-Glutamate + NADP+ <=> L-Glutamine + 2-Oxoglutarate + NADPH + H+ (R00114, EC 1.4.1.13). Catalysed by glutamate synthase (NADPH) small chain: L9O85_08730, gltA (L9O85_10880).
  L-Glutamate <=> L-Glutamyl 5-phosphate. ATP + L-Glutamate <=> ADP + L-Glutamyl 5-phosphate (R00239, EC 2.7.2.11). Catalysed by glutamate 5-kinase: proB (L9O85_14590).
  L-Glutamate <=> N-Acetyl-L-glutamate. Acetyl-CoA + L-Glutamate <=> CoA + N-Acetyl-L-glutamate (R00259, EC 2.3.1.1). Catalysed by glutamate N-acetyltransferase / amino-acid N-acetyltransferase: argJ (L9O85_12335).
  N-Acetyl-L-glutamate <=> N-Acetyl-L-glutamate 5-phosphate. ATP + N-Acetyl-L-glutamate <=> ADP + N-Acetyl-L-glutamate 5-phosphate (R02649, EC 2.7.2.8). Catalysed by acetylglutamate kinase: argB (L9O85_12340).
  3-Phospho-D-glycerate <=> 3-Phospho-D-glyceroyl phosphate. ATP + 3-Phospho-D-glycerate <=> ADP + 3-Phospho-D-glyceroyl phosphate (R01512, EC 2.7.2.3). Catalysed by phosphoglycerate kinase: L9O85_13930.
  3-Phospho-D-glycerate <=> 3-Phosphonooxypyruvate. 3-Phospho-D-glycerate + NAD+ <=> 3-Phosphonooxypyruvate + NADH + H+ (R01513, EC 1.1.1.95). Catalysed by D-3-phosphoglycerate dehydrogenase / 2-oxoglutarate reductase: L9O85_00425, L9O85_00495, L9O85_01245, L9O85_13080.
  L-Serine <=> Pyruvate. L-Serine <=> Pyruvate + Ammonia (R00220, EC 4.3.1.17, 4.3.1.19). Catalysed by L-serine dehydratase: sdaAB (L9O85_12625), sdaAA (L9O85_12630); threonine dehydratase: ilvA (L9O85_12365).
  L-Serine <=> O-Phospho-L-serine. O-Phospho-L-serine + H2O <=> L-Serine + Orthophosphate (R00582, EC 3.1.3.3). Catalysed by phosphoserine / homoserine phosphotransferase: thrH.
  O-Phospho-L-serine <=> 3-Phosphonooxypyruvate. O-Phospho-L-serine + 2-Oxoglutarate <=> 3-Phosphonooxypyruvate + L-Glutamate (R04173, EC 2.6.1.52). Catalysed by phosphoserine aminotransferase: serC (L9O85_13070).
  L-Cystathionine <=> L-Homocysteine. L-Cystathionine + H2O <=> L-Homocysteine + Ammonia + Pyruvate (R01286, EC 4.4.1.13). Catalysed by cysteine-S-conjugate beta-lyase: L9O85_10430.
  L-Homocysteine <=> L-Methionine. 5-Methyltetrahydrofolate + L-Homocysteine <=> Tetrahydrofolate + L-Methionine (R00946, EC 2.1.1.13). Catalysed by 5-methyltetrahydrofolate--homocysteine methyltransferase: L9O85_12835.
  2-(2'-Methylthio)ethylmalic acid <=> 3-(2'-Methylthio)ethylmalic acid (R08620, EC 4.2.1.170). Catalysed by 3-isopropylmalate/(R)-2-methylmalate dehydratase large subunit: leuC.
  2-Oxo-5-methylthiopentanoic acid <=> Homomethionine. 2-Oxo-5-methylthiopentanoic acid + L-Amino acid <=> Homomethionine + 2-Oxo acid (R08622, EC 2.6.1.-). Catalysed by branched-chain amino acid aminotransferase: L9O85_12480.
  2-Phospho-D-glycerate <=> Phosphoenolpyruvate. 2-Phospho-D-glycerate <=> Phosphoenolpyruvate + H2O (R00658, EC 4.2.1.11). Catalysed by enolase 1/2/3: eno (L9O85_13915).
  2-Phospho-D-glycerate <=> 3-Phospho-D-glycerate (R01518, EC 5.4.2.12). Catalysed by 2,3-bisphosphoglycerate-independent phosphoglycerate mutase: gpmI (L9O85_13920).
  Ammonia <=> L-Glutamine. L-Glutamine + H2O <=> L-Glutamate + Ammonia (R00256, EC 3.5.1.2, 6.3.5.5). Catalysed by glutaminase: glsA (L9O85_10050); carbamoyl-phosphate synthase large subunit: carB; carbamoyl-phosphate synthase small subunit: L9O85_08615.
  L-Proline <=> (S)-1-Pyrroline-5-carboxylate. L-Proline + NAD+ <=> (S)-1-Pyrroline-5-carboxylate + NADH + H+ (R01248, EC 1.5.1.2). Catalysed by pyrroline-5-carboxylate reductase: proC (L9O85_14595).
  L-Proline <=> (S)-1-Pyrroline-5-carboxylate. L-Proline + NADP+ <=> (S)-1-Pyrroline-5-carboxylate + NADPH + H+ (R01251, EC 1.5.1.2). Catalysed by pyrroline-5-carboxylate reductase: proC.
  ATP + Glycerol <=> ADP + sn-Glycerol 3-phosphate (R00847, EC 2.7.1.30). Catalysed by glycerol kinase: glpK (L9O85_04010).
  Links D-Glyceraldehyde and D-Glycerate. D-Glyceraldehyde + NAD+ + H2O <=> D-Glycerate + NADH + H+ (R01752, EC 1.2.1.3). Catalysed by aldehyde dehydrogenase (NAD+): L9O85_06235.
  Phosphatidate <=> CDP-diacylglycerol. CTP + Phosphatidate <=> Diphosphate + CDP-diacylglycerol (R01799, EC 2.7.7.41). Catalysed by phosphatidate cytidylyltransferase: L9O85_06920.
  Phosphatidate <=> 1-Acyl-sn-glycerol 3-phosphate. Phosphatidate + CoA <=> 1-Acyl-sn-glycerol 3-phosphate + Acyl-CoA (R02241, EC 2.3.1.51). Catalysed by 1-acyl-sn-glycerol-3-phosphate acyltransferase: L9O85_07530.
  1,2-Diacyl-sn-glycerol <=> Phosphatidate. ATP + 1,2-Diacyl-sn-glycerol <=> ADP + Phosphatidate (R02240, EC 2.7.1.107). Catalysed by diacylglycerol kinase (ATP): L9O85_02465.
  L-Glutamate 5-semialdehyde <=> L-Glutamyl 5-phosphate. L-Glutamate 5-semialdehyde + Orthophosphate + NADP+ <=> L-Glutamyl 5-phosphate + NADPH + H+ (R03313, EC 1.2.1.41). Catalysed by glutamate-5-semialdehyde dehydrogenase: L9O85_14585.
  N-Acetyl-L-glutamate 5-semialdehyde <=> N-Acetyl-L-glutamate 5-phosphate. N-Acetyl-L-glutamate 5-semialdehyde + Orthophosphate + NADP+ <=> N-Acetyl-L-glutamate 5-phosphate + NADPH + H+ (R03443, EC 1.2.1.38). Catalysed by N-acetyl-gamma-glutamyl-phosphate reductase: argC (L9O85_12330).
  S-Adenosylmethioninamine + Putrescine <=> Spermidine. S-Adenosylmethioninamine + Putrescine <=> 5'-Methylthioadenosine + Spermidine (R01920, EC 2.5.1.16). Catalysed by spermidine synthase: speE (L9O85_04545).
  sn-Glycerol 3-phosphate <=> Glycerone phosphate. sn-Glycerol 3-phosphate + NAD+ <=> Glycerone phosphate + NADH + H+ (R00842, EC 1.1.1.94). Catalysed by glycerol-3-phosphate dehydrogenase (NAD(P)+): L9O85_06145.
  sn-Glycerol 3-phosphate <=> Glycerone phosphate. sn-Glycerol 3-phosphate + NADP+ <=> Glycerone phosphate + NADPH + H+ (R00844, EC 1.1.1.94). Catalysed by glycerol-3-phosphate dehydrogenase (NAD(P)+): L9O85_06145.
  sn-Glycerol 3-phosphate <=> 1-Acyl-sn-glycerol 3-phosphate. Acyl phosphate + sn-Glycerol 3-phosphate <=> 1-Acyl-sn-glycerol 3-phosphate + Orthophosphate (R12241, EC 2.3.1.275). Catalysed by acyl phosphate:glycerol-3-phosphate acyltransferase: L9O85_06140.
  D-Ribulose 5-phosphate <=> D-Xylulose 5-phosphate (R01529, EC 5.1.3.1). Catalysed by ribulose-phosphate 3-epimerase: rpe (L9O85_12375).
  D-Fructose 6-phosphate <=> D-Fructose 1,6-bisphosphate. ATP + D-Fructose 6-phosphate <=> ADP + D-Fructose 1,6-bisphosphate (R00756, EC 2.7.1.11). Catalysed by 6-phosphofructokinase 1: pfkA (L9O85_11400); ATP-dependent phosphofructokinase / diphosphate-dependent phosphofructokinase: L9O85_07355.
  D-Fructose 1,6-bisphosphate <=> Glycerone phosphate + D-Glyceraldehyde 3-phosphate (R01068, EC 4.1.2.13). Catalysed by fructose-bisphosphate aldolase, class II: fba (L9O85_07360).
  D-Glyceraldehyde 3-phosphate <=> Glycerone phosphate (R01015, EC 5.3.1.1). Catalysed by triosephosphate isomerase (TIM): tpiA (L9O85_13925).
  D-Glyceraldehyde 3-phosphate <=> 3-Phospho-D-glyceroyl phosphate. D-Glyceraldehyde 3-phosphate + Orthophosphate + NAD+ <=> 3-Phospho-D-glyceroyl phosphate + NADH + H+ (R01061, EC 1.2.1.12). Catalysed by glyceraldehyde 3-phosphate dehydrogenase (phosphorylating): gap (L9O85_00180).
  D-Glyceraldehyde 3-phosphate + D-Fructose 6-phosphate <=> D-Erythrose 4-phosphate + D-Xylulose 5-phosphate. D-Fructose 6-phosphate + D-Glyceraldehyde 3-phosphate <=> D-Erythrose 4-phosphate + D-Xylulose 5-phosphate (R01067, EC 2.2.1.1). Catalysed by transketolase: L9O85_05300, L9O85_05305, L9O85_13425, L9O85_13430.
  D-Glyceraldehyde 3-phosphate + Sedoheptulose 7-phosphate <=> D-Xylulose 5-phosphate + D-Ribose 5-phosphate. Sedoheptulose 7-phosphate + D-Glyceraldehyde 3-phosphate <=> D-Ribose 5-phosphate + D-Xylulose 5-phosphate (R01641, EC 2.2.1.1). Catalysed by transketolase: L9O85_05300, L9O85_05305, L9O85_13425, L9O85_13430.
  D-Ribose 5-phosphate <=> 5-Phospho-alpha-D-ribose 1-diphosphate. ATP + D-Ribose 5-phosphate <=> AMP + 5-Phospho-alpha-D-ribose 1-diphosphate (R01049, EC 2.7.6.1). Catalysed by ribose-phosphate pyrophosphokinase: L9O85_14575.
  D-Ribose 5-phosphate <=> D-Ribulose 5-phosphate (R01056, EC 5.3.1.6). Catalysed by ribose 5-phosphate isomerase B: rpiB (L9O85_01645), L9O85_02025.
  D-Fructose 6-phosphate <=> D-Fructose 1,6-bisphosphate. Diphosphate + D-Fructose 6-phosphate <=> Orthophosphate + D-Fructose 1,6-bisphosphate (R00764, EC 2.7.1.90). Catalysed by ATP-dependent phosphofructokinase / diphosphate-dependent phosphofructokinase: L9O85_07355.
  Indole <=> L-Tryptophan. L-Serine + Indole <=> L-Tryptophan + H2O (R00674, EC 4.2.1.20). Catalysed by tryptophan synthase alpha chain: trpA; tryptophan synthase beta chain: trpB.
  L-Arginine <=> Agmatine. L-Arginine <=> Agmatine + CO2 (R00566, EC 4.1.1.19). Catalysed by arginine decarboxylase: L9O85_04540.
  Agmatine <=> Putrescine. Agmatine + H2O <=> Putrescine + Urea (R01157, EC 3.5.3.11). Catalysed by agmatinase: speB (L9O85_04550), L9O85_11620.
  Agmatine <=> N1-[(S)-3-amino-3-carboxypropyl]agmatine. N1-[(S)-3-amino-3-carboxypropyl]agmatine + NADP+ + H2O <=> Agmatine + L-Aspartate 4-semialdehyde + NADPH + H+ (R13291, EC 1.5.1.55). Catalysed by carboxyaminopropylagmatine dehydrogenase: L9O85_04555.
  N1-[(S)-3-amino-3-carboxypropyl]agmatine <=> N1-(3-Aminopropyl)agmatine. N1-[(S)-3-amino-3-carboxypropyl]agmatine <=> N1-(3-Aminopropyl)agmatine + CO2 (R13284, EC 4.1.1.127). Catalysed by carboxyaminopropylagmatine decarboxylase: nspC (L9O85_04560).
  Prephenate <=> 3-(4-Hydroxyphenyl)pyruvate. Prephenate + NAD+ <=> 3-(4-Hydroxyphenyl)pyruvate + CO2 + NADH + H+ (R01728, EC 1.3.1.12). Catalysed by prephenate dehydrogenase: L9O85_13090.
  (S)-Malate <=> Fumarate. (S)-Malate <=> Fumarate + H2O (R01082, EC 4.2.1.2). Catalysed by fumarate hydratase subunit alpha: L9O85_11025; fumarate hydratase subunit beta: L9O85_11035.
  D-Glucose 1-phosphate <=> alpha-D-Glucose 6-phosphate (R00959, EC 5.4.2.2). Catalysed by phosphoglucomutase: L9O85_01890, L9O85_12235.
  alpha-D-Glucose 6-phosphate <=> beta-D-Glucose 6-phosphate (R02739, EC 5.3.1.9). Catalysed by glucose-6-phosphate isomerase: L9O85_14305.
  alpha-D-Glucose 6-phosphate <=> beta-D-Fructose 6-phosphate (R02740, EC 5.3.1.9). Catalysed by glucose-6-phosphate isomerase: L9O85_14305.
  alpha-D-Glucose 6-phosphate <=> D-Fructose 6-phosphate (R13199, EC 5.3.1.9). Catalysed by glucose-6-phosphate isomerase: L9O85_14305.
  D-Glucose 1-phosphate <=> D-Glucose 6-phosphate (R08639, EC 5.4.2.2). Catalysed by phosphoglucomutase: L9O85_01890, L9O85_12235.
  D-Glucose 6-phosphate <=> D-Glucose. ATP + D-Glucose <=> ADP + D-Glucose 6-phosphate (R00299, EC 2.7.1.2). Catalysed by glucokinase: L9O85_10120.
  D-Glucose 6-phosphate <=> D-Fructose 6-phosphate (R00771, EC 5.3.1.9). Catalysed by glucose-6-phosphate isomerase: L9O85_14305.
  1D-myo-Inositol 3-phosphate <=> myo-Inositol. 1D-myo-Inositol 3-phosphate + H2O <=> myo-Inositol + Orthophosphate (R01187, EC 3.1.3.25). Catalysed by myo-inositol-1(or 4)-monophosphatase: L9O85_02985.
  Starch <=> D-Glucose 1-phosphate. Starch + Orthophosphate <=> Amylose + D-Glucose 1-phosphate (R02111, EC 2.4.1.1). Catalysed by glycogen phosphorylase: L9O85_01655; 4-alpha-glucanotransferase: L9O85_12795.
  L-Homoserine <=> O-Succinyl-L-homoserine. Succinyl-CoA + L-Homoserine <=> CoA + O-Succinyl-L-homoserine (R01777, EC 2.3.1.46). Catalysed by homoserine O-succinyltransferase/O-acetyltransferase: metA (L9O85_03240).
  L-Threonine <=> Glycine. L-Threonine <=> Glycine + Acetaldehyde (R00751, EC 4.1.2.48). Catalysed by threonine aldolase: L9O85_12405.
  L-Threonine <=> 2-Oxobutanoate. L-Threonine <=> 2-Oxobutanoate + Ammonia (R00996, EC 4.3.1.19). Catalysed by threonine dehydratase: ilvA.
  Penicillin <=> Penicilloic acid. Penicillin + H2O <=> Penicilloic acid (R06363, EC 3.5.2.6). Catalysed by beta-lactamase class A: L9O85_01440.
  Aminofructose 6-phosphate <=> Iminoerythrose 4-phosphate. Aminofructose 6-phosphate + D-Ribose 5-phosphate <=> Iminoerythrose 4-phosphate + Sedoheptulose 7-phosphate (R06590, EC 2.2.1.1). Catalysed by transketolase: L9O85_05300, L9O85_05305, L9O85_13425, L9O85_13430.
  AMP <=> ADP. ATP + AMP <=> 2 ADP (R00127, EC 2.7.4.3). Catalysed by adenylate kinase: L9O85_14125.
  IMP <=> 1-(5'-Phosphoribosyl)-5-formamido-4-imidazolecarboxamide. IMP + H2O <=> 1-(5'-Phosphoribosyl)-5-formamido-4-imidazolecarboxamide (R01127, EC 3.5.4.10). Catalysed by phosphoribosylaminoimidazolecarboxamide formyltransferase / IMP cyclohydrolase: L9O85_12080; IMP cyclohydrolase: L9O85_12075.
  IMP <=> Xanthosine 5'-phosphate. IMP + NAD+ + H2O <=> Xanthosine 5'-phosphate + NADH + H+ (R01130, EC 1.1.1.205). Catalysed by IMP dehydrogenase: guaB (L9O85_10825).
  Xanthosine 5'-phosphate <=> Xanthine. Xanthosine 5'-phosphate + Diphosphate <=> Xanthine + 5-Phospho-alpha-D-ribose 1-diphosphate (R02142, EC 2.4.2.22, 2.4.2.8). Catalysed by hypoxanthine phosphoribosyltransferase: hpt (L9O85_12450); xanthine phosphoribosyltransferase: L9O85_14495.
  Xanthosine 5'-phosphate <=> Xanthosine. Xanthosine 5'-phosphate + H2O <=> Xanthosine + Orthophosphate (R02719, EC 3.1.3.5). Catalysed by 5'-nucleotidase / UDP-sugar diphosphatase: L9O85_00110.
  Xanthosine <=> Xanthine. Xanthosine + Orthophosphate <=> Xanthine + alpha-D-Ribose 1-phosphate (R02297, EC 2.4.2.1). Catalysed by purine-nucleoside phosphorylase: L9O85_13560.
  L-Asparagine <=> L-Aspartate. ATP + L-Aspartate + Ammonia <=> AMP + Diphosphate + L-Asparagine (R00483, EC 6.3.1.1). Catalysed by aspartate--ammonia ligase: asnA (L9O85_12870).
  L-Asparagine <=> L-Aspartate. L-Asparagine + H2O <=> L-Aspartate + Ammonia (R00485, EC 3.5.1.1). Catalysed by L-asparaginase: L9O85_10855.
  L-Asparagine <=> L-Aspartate. ATP + L-Aspartate + L-Glutamine + H2O <=> AMP + Diphosphate + L-Asparagine + L-Glutamate (R00578, EC 6.3.5.4). Catalysed by asparagine synthase (glutamine-hydrolysing): asnB (L9O85_00895).
  Ethanol <=> Acetaldehyde. Ethanol + NAD+ <=> Acetaldehyde + NADH + H+ (R00754, EC 1.1.1.1). Catalysed by acetaldehyde dehydrogenase / alcohol dehydrogenase: adhE (L9O85_02710).
  5-Phosphoribosylamine <=> 5-Phospho-alpha-D-ribose 1-diphosphate. 5-Phosphoribosylamine + Diphosphate + L-Glutamate <=> L-Glutamine + 5-Phospho-alpha-D-ribose 1-diphosphate + H2O (R01072, EC 2.4.2.14). Catalysed by amidophosphoribosyltransferase: purF (L9O85_08480), L9O85_12050.
  L-Leucine <=> 4-Methyl-2-oxopentanoate. L-Leucine + 2-Oxoglutarate <=> 4-Methyl-2-oxopentanoate + L-Glutamate (R01090, EC 2.6.1.42). Catalysed by branched-chain amino acid aminotransferase: L9O85_12480.
  Butanoyl-CoA <=> Crotonoyl-CoA. Butanoyl-CoA + FAD <=> FADH2 + Crotonoyl-CoA (R01175, EC 1.3.8.1). Catalysed by butyryl-CoA dehydrogenase: L9O85_04180.
  beta-D-Glucose <=> beta-D-Glucose 6-phosphate. ATP + beta-D-Glucose <=> ADP + beta-D-Glucose 6-phosphate (R01600, EC 2.7.1.2). Catalysed by glucokinase: L9O85_10120.
  alpha-D-Glucose <=> alpha-D-Glucose 6-phosphate. ATP + alpha-D-Glucose <=> ADP + alpha-D-Glucose 6-phosphate (R01786, EC 2.7.1.2). Catalysed by glucokinase: L9O85_10120.
  N-Acetylornithine <=> N-Acetyl-L-glutamate 5-semialdehyde. N-Acetylornithine + 2-Oxoglutarate <=> N-Acetyl-L-glutamate 5-semialdehyde + L-Glutamate (R02283, EC 2.6.1.11). Catalysed by acetylornithine/N-succinyldiaminopimelate aminotransferase: L9O85_12345.
  (S)-3-Hydroxybutanoyl-CoA <=> Crotonoyl-CoA. (S)-3-Hydroxybutanoyl-CoA <=> Crotonoyl-CoA + H2O (R03026, EC 4.2.1.150). Catalysed by short-chain-enoyl-CoA hydratase: L9O85_02230, L9O85_04190, L9O85_11520.
  (S)-2-Methylbutanoyl-CoA <=> 2-Methylbut-2-enoyl-CoA. (S)-2-Methylbutanoyl-CoA + Acceptor <=> 2-Methylbut-2-enoyl-CoA + Reduced acceptor (R03172, EC 1.3.8.1). Catalysed by butyryl-CoA dehydrogenase: L9O85_04180.
  5-Phosphoribosylamine <=> 5'-Phosphoribosylglycinamide. ATP + 5-Phosphoribosylamine + Glycine <=> ADP + Orthophosphate + 5'-Phosphoribosylglycinamide (R04144, EC 6.3.4.13). Catalysed by phosphoribosylamine---glycine ligase: purD (L9O85_12090).
  5'-Phosphoribosylglycinamide <=> 5'-Phosphoribosyl-N-formylglycinamide. 10-Formyltetrahydrofolate + 5'-Phosphoribosylglycinamide <=> Tetrahydrofolate + 5'-Phosphoribosyl-N-formylglycinamide (R04325, EC 2.1.2.2). Catalysed by phosphoribosylglycinamide formyltransferase 1: purN (L9O85_12060).
  5'-Phosphoribosyl-N-formylglycinamide <=> 2-(Formamido)-N1-(5'-phosphoribosyl)acetamidine. ATP + 5'-Phosphoribosyl-N-formylglycinamide + L-Glutamine + H2O <=> ADP + Orthophosphate + 2-(Formamido)-N1-(5'-phosphoribosyl)acetamidine + L-Glutamate (R04463, EC 6.3.5.3). Catalysed by phosphoribosylformylglycinamidine synthase: L9O85_01390.
  2-(Formamido)-N1-(5'-phosphoribosyl)acetamidine <=> Aminoimidazole ribotide. ATP + 2-(Formamido)-N1-(5'-phosphoribosyl)acetamidine <=> ADP + Orthophosphate + Aminoimidazole ribotide (R04208, EC 6.3.3.1). Catalysed by phosphoribosylformylglycinamidine cyclo-ligase: purM (L9O85_12055).
  5-Carboxyamino-1-(5-phospho-D-ribosyl)imidazole <=> 1-(5-Phospho-D-ribosyl)-5-amino-4-imidazolecarboxylate (R07405, EC 5.4.99.18). Catalysed by 5-(carboxyamino)imidazole ribonucleotide mutase: purE (L9O85_12040).
  1-(5-Phospho-D-ribosyl)-5-amino-4-imidazolecarboxylate <=> 1-(5'-Phosphoribosyl)-5-amino-4-(N-succinocarboxamide)-imidazole. ATP + 1-(5-Phospho-D-ribosyl)-5-amino-4-imidazolecarboxylate + L-Aspartate <=> ADP + Orthophosphate + 1-(5'-Phosphoribosyl)-5-amino-4-(N-succinocarboxamide)-imidazole (R04591, EC 6.3.2.6). Catalysed by phosphoribosylaminoimidazole-succinocarboxamide synthase: L9O85_12045.
  1-(5'-Phosphoribosyl)-5-amino-4-(N-succinocarboxamide)-imidazole <=> 1-(5'-Phosphoribosyl)-5-amino-4-imidazolecarboxamide. 1-(5'-Phosphoribosyl)-5-amino-4-(N-succinocarboxamide)-imidazole <=> Fumarate + 1-(5'-Phosphoribosyl)-5-amino-4-imidazolecarboxamide (R04559, EC 4.3.2.2). Catalysed by adenylosuccinate lyase: purB (L9O85_07340).
  1-(5'-Phosphoribosyl)-5-amino-4-imidazolecarboxamide <=> 1-(5'-Phosphoribosyl)-5-formamido-4-imidazolecarboxamide. 10-Formyltetrahydrofolate + 1-(5'-Phosphoribosyl)-5-amino-4-imidazolecarboxamide <=> Tetrahydrofolate + 1-(5'-Phosphoribosyl)-5-formamido-4-imidazolecarboxamide (R04560, EC 2.1.2.3). Catalysed by phosphoribosylaminoimidazolecarboxamide formyltransferase / IMP cyclohydrolase: L9O85_12080.
  D-Fructose <=> D-Fructose 6-phosphate. ATP + D-Fructose <=> ADP + D-Fructose 6-phosphate (R00760, EC 2.7.1.4). Catalysed by fructokinase: L9O85_01335.

Other genes on the map:
  ppdK (L9O85_02760): pyruvate, phosphate dikinase [K01006; EC 2.7.9.1]
  plsX (L9O85_09925): phosphate acyltransferase PlsX [K03621; EC 2.3.1.274]
  L9O85_11885: C45 family peptidase [K19200]

Name of this pathway: Biosynthesis of secondary metabolites - Lawsonibacter asaccharolyticus
KEGG pathway lasa01110

Modules complete in this genome:
  Lysine biosynthesis, DAP aminotransferase pathway, aspartate => lysine (M00527)
  Valine/isoleucine biosynthesis, pyruvate => valine / 2-oxobutanoate => isoleucine (M00019)
  Cysteine biosynthesis, serine => cysteine (M00021)
  Tryptophan biosynthesis, chorismate => tryptophan (M00023)
  Histidine biosynthesis, PRPP => histidine (M00026)
  Threonine biosynthesis, aspartate => homoserine => threonine (M00018)
  Leucine biosynthesis, 2-oxoisovalerate => 2-oxoisocaproate (M00432)
